Pathway: Cobalamin transport and metabolism - Xanthomonas sp. SI
KEGG pathway xai04980
Organism: Xanthomonas sp. SI (Prokaryotes > Bacteria > other Gammaproteobacteria > Xanthomonas)
Projected from a reference pathway through KEGG orthologs, so not all of it need apply to this organism.
Only part of this genome's gene assignments is listed here.
Class: Organismal Systems > Digestive system

[Interactions and regulation (reference wiring, genes placed by orthology)]
  HEP75_03371 [MMAB] activates Cob(II)alamin by binding.

[Genes]
  HEP75_02619: 5-methyltetrahydrofolate--homocysteine methyltransferase [K00548; EC 2.1.1.13]
  HEP75_02620: methionine synthase [K00548; EC 2.1.1.13]
  HEP75_03371: ATP:cob(I)alamin adenosyltransferase [K00798; EC 2.5.1.17]
